AGORA2 Bacillus atrophaeus BACI051 E: Tryptophan metabolism
Organism: Bacillus atrophaeus BACI051 E
14 reactions and 30 genes.

1. Acetyl Coenzyme A C-Acetyltransferase (ACACT1r), EC 2.3.1.9
   2 Acetyl-CoA <-> Acetoacetyl-CoA + CoA  (cytosol)
   Genes: BAC51E_RS12175 or BAC51E_RS18860 or (BAC51E_RS18860 or AAHT65_RS02290 or WP_003325490.1)
   Rhea 21039; KEGG R00238; MetaNetX MNXR95194

2. anthranilate synthase (ANS), EC 4.1.3.27
   chorismate + L-glutamine -> anthranilate + L-glutamate + H+ + Pyruvate  (cytosol)
   Genes: 882455.3.4131_2.peg or 882455.3.611_1.peg
   MetaNetX MNXR32743

3. anthranilate phosphoribosyltransferase (ANPRT), EC 2.4.2.18
   anthranilate + 5-Phospho-alpha-D-ribose 1-diphosphate -> Diphosphate + N-(5-Phospho-D-ribosyl)anthranilate  (cytosol)
   Genes: 882455.3.3957_5.peg or 882455.3.610_5.peg
   MetaNetX MNXR68365

4. phosphoribosylanthranilate isomerase (PRAI), EC 5.3.1.24
   N-(5-Phospho-D-ribosyl)anthranilate <-> 1-(2-Carboxyphenylamino)-1-deoxy-D-ribulose 5-phosphate  (cytosol)
   Genes: 882455.3.608_6.peg
   MetaNetX MNXR4422

5. indole-3-glycerol-phosphate synthase (IGPS), EC 4.1.1.48
   1-(2-Carboxyphenylamino)-1-deoxy-D-ribulose 5-phosphate + H+ -> C-(3-Indolyl)-glycerol 3-phosphate + CO2 + H2O  (cytosol)
   Genes: 882455.3.609_9.peg
   MetaNetX MNXR3091

6. tryptophan synthase (indoleglycerol phosphate) (TRPS1), EC 4.2.1.20
   C-(3-Indolyl)-glycerol 3-phosphate + L-serine -> Glyceraldehyde 3-phosphate + H2O + L-tryptophan  (cytosol)
   Genes: 882455.3.606_10.peg or 882455.3.607_11.peg
   MetaNetX MNXR7565

7. (1S,2R)-1-C-(indol-3-yl)glycerol 3-phosphate (TRPS3r), EC 4.2.1.20
   C-(3-Indolyl)-glycerol 3-phosphate <-> Glyceraldehyde 3-phosphate + Indole  (cytosol)
   Genes: (BAC51E_RS02980 and BAC51E_RS02985) or BAC51E_RS00790
   MetaNetX MNXR9546

8. tryptophan synthase (indole) (TRPS2), EC 4.2.1.122, 4.2.1.20
   Indole + L-serine -> H2O + L-tryptophan  (cytosol)
   Genes: (BAC51E_RS02985 and BAC51E_RS02980) or BAC51E_RS00790

9. anthranilate synthase 2 (ANS2), EC 4.1.3.27
   chorismate + Ammonium -> anthranilate + H2O + H+ + Pyruvate  (cytosol)
   Genes: (BAC51E_RS19570 and BAC51E_RS03005) or (BAC51E_RS12150 or WP_003325496.1)
   MetaNetX MNXR81688

10. 5-(2-Formylethyl)-4,6-dihydroxypicolinate: NADP+ Oxidoreductase (FEDHPNTOR)
   5-(beta-Formylethyl)-4,6-dihydroxypicolinate + H2O + NADP+ <-> 5-(beta-Carboxyethyl)-4,6-dihydroxypicolinate + 2 H+ + NADPH  (cytosol)
   Genes: BAC51E_RS06540 or WP_003328886.1

11. 5-(2-Formylethyl)-4,6-dihydroxypicolinate: NAD+ Oxidoreductase (FEDHPOR)
   5-(beta-Formylethyl)-4,6-dihydroxypicolinate + H2O + NAD+ <-> 5-(beta-Carboxyethyl)-4,6-dihydroxypicolinate + 2 H+ + NADH  (cytosol)
   Genes: BAC51E_RS06540 or WP_003328886.1

12. 3-Hydroxy-L-glutamate 1-carboxy-lyase (HGLUCL)
   3-Hydroxy-L-glutamate + H+ <-> 4-Amino-3-hydroxybutanoate + CO2  (cytosol)
   Genes: BAC51E_RS02920 or WP_013390580.1 or BAC51E_RS19055 or WP_003326955.1

13. Catalase (HMR_4227), EC 1.11.1.6
   2 3-hydroxyanthranilate + 4 O2 -> Cinnavalininate + 2 Hydrogen peroxide + 4 H+ + 2 superoxide  (cytosol)
   Genes: BAC51E_RS15435 or AAHT65_RS19515 or BAC51E_RS10790 or WP_003326343.1
   KEGG R02670

14. Picolinic Acid Decarboxylase (PCLAD), EC 4.1.1.45
   cis,cis-2-amino-3-(3-oxoprop-1-enyl)but-2-enedioate + H+ -> 2-aminomuconate 6-semialdehyde(1-) + CO2  (cytosol)
   Genes: WP_003324953.1
   Rhea 16560; KEGG R04323; MetaNetX MNXR102410

Genes: BAC51E_RS12175, BAC51E_RS18860, AAHT65_RS02290, WP_003325490.1, 882455.3.3957_5.peg, 882455.3.610_5.peg, 882455.3.4131_2.peg, 882455.3.611_1.peg, BAC51E_RS19570, BAC51E_RS03005, BAC51E_RS12150, WP_003325496.1, BAC51E_RS06540, WP_003328886.1, BAC51E_RS02920, WP_013390580.1, BAC51E_RS19055, WP_003326955.1, BAC51E_RS15435, AAHT65_RS19515, BAC51E_RS10790, WP_003326343.1, 882455.3.609_9.peg, WP_003324953.1, 882455.3.608_6.peg, 882455.3.606_10.peg, 882455.3.607_11.peg, BAC51E_RS02985, BAC51E_RS02980, BAC51E_RS00790